phaeogem Thalassiosira pseudonana: TCA cycle I (prokaryotic)
Organism: Thalassiosira pseudonana
7 reactions and 21 genes.

reaction | equation | compartment | EC | gene rule | PMID
FUMHYDR-RXN: fumarate hydratase | (S)-malate <-> fumarate + H2O | cytosol | - | (THAPSDRAFT_22464) or (THAPSDRAFT_24123) or (THAPSDRAFT_31993) | -
RXN-14971: succinate dehydrogenase flavoprotein subunit | an electron-transfer quinone + succinate <-> an electron-transfer quinol + fumarate | cytosol | - | (THAPSDRAFT_42475) or (THAPSDRAFT_32945) or (THAPSDRAFT_9849) or (THAPSDRAFT_270145) or (THAPSDRAFT_269017) | -
ISOCITDEH-RXN: IDH (ambiguous) | D-threo-isocitrate + NADP+ <-> 2-oxoglutarate + CO2 + NADPH | cytosol | - | (THAPSDRAFT_268875) or (THAPSDRAFT_21640) or (THAPSDRAFT_1456) | -
2OXOGLUTARATEDEH-RXN: 2-oxoglutarate dehydrogenase complex | 2-oxoglutarate + CoA + NAD+ -> succinyl-CoA + CO2 + NADH | cytosol | - | (THAPSDRAFT_269718) or (THAPSDRAFT_24399) | -
SUCCCOASYN-RXN: Succinate:CoA ligase (ADP-forming) | CoA + ATP + succinate <-> succinyl-CoA + ADP + phosphate | cytosol | - | (THAPSDRAFT_411) or (THAPSDRAFT_31362) | -
MALATE-DEH-RXN: cytosolic malate dehydrogenase | (S)-malate + NAD+ <-> oxaloacetate + NADH + H+ | cytosol | - | (THAPS_41425) or (THAPS_6835) or (THAPSDRAFT_20726) or (THAPSDRAFT_19541) or (THAPSDRAFT_25953) | -
CITSYN-RXN: precursor of synthase | acetyl-CoA + H2O + oxaloacetate -> citrate + CoA + H+ | cytosol | - | THAPSDRAFT_11411 | -